Pathway: Nucleotide excision repair - Bradyrhizobium sp. ORS 278
KEGG pathway bra03420
Organism: Bradyrhizobium sp. ORS 278 (Prokaryotes > Bacteria > Alphaproteobacteria > Bradyrhizobium)
Genes are placed on KEGG's reference pathway by orthology. The organism may not use every step.
Class: Genetic Information Processing > Replication and repair

Nucleotide excision repair (NER) is a mechanism to recognize and repair bulky DNA damage caused by compounds, environmental carcinogens, and exposure to UV-light. In humans hereditary defects in the NER pathway are linked to at least three diseases: xeroderma pigmentosum (XP), Cockayne syndrome (CS), and trichothiodystrophy (TTD). The repair of damaged DNA involves at least 30 polypeptides within two different sub-pathways of NER known as transcription-coupled repair (TCR-NER) and global genome repair (GGR-NER). TCR refers to the expedited repair of lesions located in the actively transcribed strand of genes by RNA polymerase II (RNAP II). In GGR-NER the first step of damage recognition involves XPC-hHR23B complex together with XPE complex (in prokaryotes, uvrAB complex). The following steps of GGR-NER and TCR-NER are similar.

Genes
  BRADO2286: putative transcription repair coupling factor [K03723; EC 5.6.2.4]
  Mfd (BRADO3771): transcription repair coupling factor [K03723; EC 5.6.2.4]
  uvrA (BRADO4010): UvrABC system protein A (UvrA protein)(Excinuclease ABC subunit A)(Excinuclease ATPase subunit) [K03701]
  BRADO5995: putative UvrABC system, protein B (UvrB, Excinuclease ABC subunit B) [K03702]
  uvrC (BRADO6055): excinuclease ABC subunit C [K03703]
  BRADO0671: Putative ATP-dependent DNA helicase [K03657; EC 5.6.2.4]
  uvrD (BRADO5618): DNA helicase II [K03657; EC 5.6.2.4]
  polA (BRADO0752): DNA polymerase I (POL I) [K02335; EC 2.7.7.7]
  ligA (BRADO5649): DNA ligase (Polydeoxyribonucleotide synthase [NAD+]) [K01972; EC 6.5.1.2]
